A KEGG organism pathway
Organism: Acinetobacter sp. LoGeW2-3 (Prokaryotes > Bacteria > other Gammaproteobacteria > Acinetobacter)
Derived from the reference map by orthology, which does not show that the pathway is active here.
Only part of this genome's gene assignments is listed here.

[Reactions]
- D-Glucose 1-phosphate => UDP-glucose. UTP + D-Glucose 1-phosphate <=> Diphosphate + UDP-glucose (R00289, EC 2.7.7.9). Catalysed by UTP--glucose-1-phosphate uridylyltransferase: galU (BS636_05820).
- alpha,alpha'-Trehalose 6-phosphate => alpha,alpha-Trehalose. alpha,alpha'-Trehalose 6-phosphate + H2O <=> alpha,alpha-Trehalose + Orthophosphate (R02778, EC 3.1.3.12). Catalysed by trehalose 6-phosphate phosphatase: otsB (BS636_12910).

The pathway described above: Starch and sucrose metabolism - Acinetobacter sp. LoGeW2-3
KEGG pathway acig00500
Class: Metabolism > Carbohydrate metabolism
